Pentose phosphate pathway in Escherichia coli P0304816 14
Subsystem of AGORA2 Escherichia coli P0304816 14, a genome-scale metabolic model of Escherichia coli P0304816 14, version 2.01. It holds 28 reactions and 21 genes.

- 5-Dehydro-D-gluconate + H+ + NADPH ⇌ D-gluconate + NADP+ in the cytosol. 5-dehydro-D-gluconate reductase (EC 1.1.1.69), no gene assigned.
- ATP + D-gluconate → 6-Phospho-D-gluconate + ADP + H+ in the cytosol. gluconokinase (EC 2.7.1.12), encoded by ECP030481614_RS05110.
- 6-Phospho-D-gluconate → 2-Dehydro-3-deoxy-D-gluconate 6-phosphate + H2O in the cytosol. 6-phosphogluconate dehydratase (EC 4.2.1.12), encoded by 1116190.3.2409_2.peg.
- 2-Dehydro-3-deoxy-D-gluconate 6-phosphate → Glyceraldehyde 3-phosphate + Pyruvate in the cytosol. 2-dehydro-3-deoxy-phosphogluconate aldolase (EC 4.1.2.14), no gene assigned.
- 2-deoxy-D-ribose 5-phosphate(2-) ⇌ Acetaldehyde + Glyceraldehyde 3-phosphate in the cytosol. 2-Deoxy-D-ribose-5-phosphate acetaldehyde-lyase (EC 4.1.2.4), encoded by ECP030481614_RS00265.
- Glyceraldehyde 3-phosphate + Sedoheptulose 7-phosphate ⇌ D-Erythrose 4-phosphate + D-Fructose 6-phosphate in the cytosol. Transaldolase (EC 2.2.1.2), encoded by 1116190.3.2997_41.peg or 1116190.3.5076_41.peg.
- Sedoheptulose 1,7-bisphosphate ⇌ Dihydroxyacetone phosphate + D-Erythrose 4-phosphate in the cytosol. Sedoheptulose 1,7-bisphosphate D-glyceraldehyde-3-phosphate-lyase (EC 4.1.2.13), encoded by ECP030481614_RS07405 or ECP030481614_RS11480.
- D-Erythrose 4-phosphate + D-xylulose 5-phosphate(2-) ⇌ D-Fructose 6-phosphate + Glyceraldehyde 3-phosphate in the cytosol. Transketolase (EC 2.2.1.1), encoded by 1116190.3.2998_42.peg or 1116190.3.3537_42.peg.
- alpha-D-Ribose 5-phosphate + D-xylulose 5-phosphate(2-) ⇌ Glyceraldehyde 3-phosphate + Sedoheptulose 7-phosphate in the cytosol. Transketolase (EC 2.2.1.1), encoded by 1116190.3.2998_42.peg or 1116190.3.3537_42.peg.
- ATP + Sedoheptulose 7-phosphate → ADP + H+ + Sedoheptulose 1,7-bisphosphate in the cytosol. ATPSedoheptulose 7-phosphate 1-phosphotransferase (EC 2.7.1.11), encoded by ECP030481614_RS02665.
- 6-Phospho-D-gluconate + NADP+ → CO2 + NADPH + D-ribulose 5-phosphate(2-) in the cytosol. Phosphogluconate Dehydrogenase (EC 1.1.1.351, 1.1.1.44), encoded by 1116190.3.2591_18.peg.
- D-ribulose 5-phosphate(2-) ⇌ D-xylulose 5-phosphate(2-) in the cytosol. Ribulose 5-Phosphate 3-Epimerase (EC 5.1.3.1), encoded by ECP030481614_RS05375.
- alpha-D-Ribose 5-phosphate ⇌ D-ribulose 5-phosphate(2-) in the cytosol. Ribose-5-Phosphate Isomerase (EC 5.3.1.6), encoded by 1116190.3.4713_40.peg.
- ATP + 2-deoxy-D-ribose → 2-deoxy-D-ribose 5-phosphate(2-) + ADP + H+ in the cytosol. Deoxyribokinase (EC 2.7.1.15), encoded by ECP030481614_RS03530.
- 2-Deoxy-D-ribose 1-phosphate ⇌ 2-deoxy-D-ribose 5-phosphate(2-) in the cytosol. 2-Deoxy-D-Ribose 1-Phosphate 1, 5-Phosphomutase Ec:5.4.2.7, encoded by ECP030481614_RS00255.
- beta-D-glucose 6-phosphate + NADP+ ⇌ 6-phospho-D-glucono-1,5-lactone + H+ + NADPH in the cytosol. beta-D-Glucose-6-phosphateNADP+ 1-oxoreductase (EC 1.1.1.49), encoded by 1116190.3.2410_46.peg.
- 6-phospho-D-glucono-1,5-lactone + H2O → 6-Phospho-D-gluconate + H+ in the cytosol. 6-Phosphogluconolactonase (EC 3.1.1.31), encoded by 1116190.3.1140_32.peg.
- D-Glucose 6-phosphate + NADP+ → 6-phospho-D-glucono-1,5-lactone + H+ + NADPH in the cytosol. glucose 6-phosphate dehydrogenase, encoded by 1116190.3.2410_46.peg.
- D-glucose [periplasm] + H2O [periplasm] + Ubiquinone-8 [cytosol] → D-gluconate [periplasm] + H+ [periplasm] + Ubiquinol-8 [cytosol]. Glucose dehydrogenase (ubiquinone-8 as acceptor), periplasmatic, no gene assigned.
- beta D-glucose + Menaquinone 8 ⇌ Gluconolactone + Menaquinol 8 in the cytosol. beta-D-Glucose:quinone 1-oxoreductase (menaquinone), encoded by 1116190.3.417_17.peg.
- beta D-glucose + Ubiquinone-8 → Gluconolactone + Ubiquinol-8 in the cytosol. beta-D-Glucose:quinone 1-oxoreductase (ubiquinone), irreversible, encoded by 1116190.3.417_17.peg.
- 5-Dehydro-D-gluconate + H+ + NADH ⇌ L-Idonate + NAD+ in the cytosol. L-idonate 5-dehydrogenase (EC 1.1.1.264), no gene assigned.
- alpha-D-Ribose 1-phosphate ⇌ alpha-D-Ribose 5-phosphate in the cytosol. Phosphopentomutase (EC 5.4.2.-, 5.4.2.2, 5.4.2.7), encoded by ECP030481614_RS00255.
- ATP + alpha-D-Ribose 5-phosphate ⇌ AMP + H+ + 5-Phospho-alpha-D-ribose 1-diphosphate in the cytosol. Phosphoribosylpyrophosphate Synthetase (EC 2.7.6.1), encoded by ECP030481614_RS15600.
- ATP + D-ribose → ADP + H+ + alpha-D-Ribose 5-phosphate in the cytosol. Ribokinase (EC 2.7.1.15), encoded by ECP030481614_RS03530.
- ATP + D-ribulose → ADP + H+ + D-ribulose 5-phosphate(2-) in the cytosol. D-Ribulokinase (EC 2.7.1.47), encoded by ECP030481614_RS22080.
- ATP + L-Ribulose → ADP + H+ + L-Ribulose 5-phosphate in the cytosol. L-ribulokinase (L-ribulose) (EC 2.7.1.16), encoded by ECP030481614_RS22080.
- ATP + D-xylulose → ADP + H+ + D-xylulose 5-phosphate(2-) in the cytosol. Xylulokinase (EC 2.7.1.17), encoded by ECP030481614_RS04470.

Genes: ECP030481614_RS03530, ECP030481614_RS00265, 1116190.3.2409_2.peg, ECP030481614_RS07405, ECP030481614_RS11480, 1116190.3.2410_46.peg, 1116190.3.2591_18.peg, ECP030481614_RS05110, 1116190.3.417_17.peg, ECP030481614_RS02665, 1116190.3.1140_32.peg, ECP030481614_RS00255, ECP030481614_RS15600, ECP030481614_RS22080, ECP030481614_RS05375, 1116190.3.4713_40.peg, 1116190.3.2997_41.peg, 1116190.3.5076_41.peg, 1116190.3.2998_42.peg, 1116190.3.3537_42.peg, ECP030481614_RS04470